USDA110_model (diCenzo-Lab/011_2023_Soybean_FBA): bja00650
Organism: an organism or community that the file does not name
9 reactions and 14 genes.

reaction | equation | compartment | EC | gene rule | PMID
Acetoacetate:CoA ligase (AMP-forming) | CoA + ATP + Acetoacetate → AMP + Acetoacetyl-CoA + Diphosphate | cytoplasm | 6.2.1.16 | bll4282 or blr4674 | -
(R)-3-Hydroxybutanoyl-CoA:NADP+ oxidoreductase | (R)-3-Hydroxybutanoyl-CoA + NADP+ ⇌ 2 H+ + NADPH + Acetoacetyl-CoA | cytoplasm | 1.1.1.36 | bll0225 or blr3725 | -
(R)-3-Hydroxybutanoate:NAD+ oxidoreductase | H+ + NADH + Acetoacetate ⇌ NAD+ + (R)-3-Hydroxybutanoate | cytoplasm | 1.1.1.30 | blr1488 or blr7029 | -
butanal:NAD+ oxidoreductase (CoA-acylating) | NAD+ + CoA + Butanal → H+ + NADH + Butanoyl-CoA | cytoplasm | 1.2.1.10, 1.2.1.57 | - | -
BUTOHDy | H+ + NADPH + Butanal ⇌ 1-Butanol + NADP+ | cytoplasm | 1.1.1.- | bll1384 or bll2942 or blr6532 | -
(S)-3-Hydroxybutanoyl-CoA 3-epimerase | H+ + (S)-3-Hydroxybutanoyl-CoA ⇌ (R)-3-Hydroxybutanoyl-CoA | cytoplasm | 5.1.2.3 | blr1160 or blr2428 | -
(3R)-3-Hydroxybutanoyl-CoA hydro-lyase | (R)-3-Hydroxybutanoyl-CoA ⇌ H2O + Crotonoyl-CoA + H+ | cytoplasm | 4.2.1.55 | blr7857 | -
(R)-Malate hydro-lyase | D-Malate ⇌ H2O + Maleic acid | cytoplasm | 4.2.1.31 | - | -
(R)-Malate:NAD+ oxidoreductase (decarboxylating) | NAD+ + D-Malate → NADH + CO2 + Pyruvate | cytoplasm | 1.1.1.83 | blr2916 or blr6570 | -

Genes: blr7857, bll0225, blr3725, bll4282, blr4674, blr1488, blr7029, bll1384, bll2942, blr6532, blr1160, blr2428, blr2916, blr6570